Path2Models BMID000000142280: Butanoate metabolism
Organism: Chlamydia trachomatis Ia/SotonIa3
5 reactions and 7 genes.
The model assigns no subsystems; reactions are grouped by the KEGG pathway of their KEGG reaction, so a group may be only a fragment of its pathway. Arrows are two-way because the pipeline did not curate directions.

- succinate(2-) + Ubiquinone ⇌ Ubiquinol + fumarate(2-) in the intracellular. Succinate:ubiquinone oxidoreductase (EC 1.3.5.1), encoded by SOTONIA3_00627 or SOTONIA3_00628 or SOTONIA3_00629.
- H(+) + butanoyl-CoA + NADPH ⇌ butanal + CoA + NADP(+) in the intracellular. butanal:NADP+ oxidoreductase (CoA-acylating) (EC 1.2.1.10, 1.2.1.57), no gene assigned.
- H(+) + butanal + NADPH ⇌ butan-1-ol + NADP(+) in the intracellular. R03545 (EC 1.1.1.-), no gene assigned.
- CoA + pyruvate ⇌ acetyl-CoA(4-) + formate in the intracellular. Acetyl-CoA:formate C-acetyltransferase (EC 1.97.1.4, 2.3.1.54), encoded by SOTONIA3_00256 or SOTONIA3_00257 or SOTONIA3_00258 or SOTONIA3_00593.
- H(+) + CO(2) + reduced ferredoxin + acetyl-CoA(4-) ⇌ CoA + oxidized ferredoxin + pyruvate in the intracellular. pyruvate:ferredoxin 2-oxidoreductase (CoA-acetylating) (EC 1.2.7.-, 1.2.7.1), encoded by SOTONIA3_00256 or SOTONIA3_00257 or SOTONIA3_00258 or SOTONIA3_00593.